AGORA2 Streptococcus agalactiae str Gottschalk 998A: Tyrosine metabolism
Organism: Streptococcus agalactiae str Gottschalk 998A
3 reactions and 9 genes.

1. 3, 4-Dihydroxyphenylethyleneglycol:NAD+ Oxidoreductase, EC 1.1.1.1
   3,4-Dihydroxymandelaldehyde + H+ + NADH <-> 3,4-Dihydroxyphenylethyleneglycol + NAD+  (cytosol)
   Genes: SAG0215_RS118200 or SAG0215_RS118205 or QOR44_RS07990

2. ATP:[protein]-L-tyrosine O-phosphotransferase (receptor-type)
   ATP + H+ + Protein tyrosine <-> Protein Tyrosine Phosphate + ADP  (cytosol)
   Genes: WP_000728124.1 or WP_000162286.1 or WP_001215135.1 or WP_000884290.1

3. Tyrosine Transaminase, EC 2.6.1.1, 2.6.1.5, 2.6.1.57, 2.6.1.9
   2-Oxoglutarate + L-tyrosine <-> 3-(4-hydroxyphenyl)pyruvate + L-glutamate  (cytosol)
   Genes: 1105241.3.1491_21.peg or 1105241.3.446_18.peg